Lactobacillus plantarum strain RI-123 (Tjmoutinho/Lactobacillus): Amino sugar and nucleotide sugar metabolism
Organism: Lactiplantibacillus plantarum
16 reactions and 19 genes.
The model file names no subsystems; reactions are grouped by the subsystem or pathway that their identifiers have in BiGG, VMH, KEGG or MetaCyc, so a group may be only a fragment of its pathway.

reaction | equation | compartment | EC | gene rule | PMID
N-Acetylneuraminate pyruvate-lyase (N-acetyl-D-mannosamine-forming) | Neu5Ac ⇌ Pyruvate + N-Acetyl-D-mannosamine | cytosol | 2.7.1.59, 4.1.3.3, 4.2.1.66 | 1590_._368_._peg_._1617 or 1590_._368_._peg_._1617 | -
ATP:N-acyl-D-mannosamine 6-phosphotransferase | ATP + N-Acetyl-D-mannosamine ⇌ ADP + H+ + N-Acetylmannosamine 6-phosphate | cytosol | 2.7.1.60 | 1590_._368_._peg_._1618 or 1590_._368_._peg_._995 | -
N-Acetyl-D-glucosamine 6-phosphate 2-epimerase | N-Acetyl-D-glucosamine 6-phosphate ⇌ N-Acetylmannosamine 6-phosphate | cytosol | 5.1.3.9 | 1590_._368_._peg_._1616 | -
ATP:L-arabinose 1-phosphotransferase | ATP + L-Arabinose ⇌ ADP + H+ + beta-L-Arabinose 1-phosphate | cytosol | 2.7.1.46 | 1590_._368_._peg_._1594 | -
CDP-3,6-dideoxy-D-glucose 2-epimerase | CDPparatose ⇌ CDPtyvelose | cytosol | 5.1.3.10 | 1590_._368_._peg_._1991 | -
N-Acetyl-D-glucosamine-6-phosphate amidohydrolase | H2O + N-Acetyl-D-glucosamine 6-phosphate ⇌ Acetate + D-Glucosamine phosphate | cytosol | 3.5.1.25 | 1590_._368_._peg_._1394 | -
D-glucosamine-6-phosphate aminohydrolase (ketol isomerizing) | H2O + D-Glucosamine phosphate → NH3 + D-fructose-6-phosphate | cytosol | 3.5.99.6 | 1590_._368_._peg_._1315 | -
D-Glucosamine 1-phosphate 1,6-phosphomutase | D-Glucosamine1-phosphate ⇌ D-Glucosamine phosphate | cytosol | 5.4.2.10 | 1590_._368_._peg_._133 | -
UDP-N-acetylmuramate:NADP+ oxidoreductase | NADP + UDP-MurNAc ⇌ NADPH + H+ + UDP-N-acetylglucosamine enolpyruvate | cytosol | 1.1.1.158, 1.3.1.98 | 1590_._368_._peg_._127 | -
Phosphoenolpyruvate:UDP-N-acetyl-D-glucosamine 1-carboxyvinyl-transferase | UDP-N-acetylglucosamine + Phosphoenolpyruvate ⇌ Phosphate + UDP-N-acetylglucosamine enolpyruvate | cytosol | 2.5.1.7 | 1590_._368_._peg_._2299 or 1590_._368_._peg_._3122 | -
Acetyl-CoA:D-glucosamine-1-phosphate N-acetyltransferase | Acetyl-CoA + D-Glucosamine1-phosphate → CoA + H+ + N-Acetyl-D-glucosamine1-phosphate | cytosol | 2.3.1.157 | 1590_._368_._peg_._3141 and 1590_._368_._peg_._3141 | -
UTP:N-acetyl-alpha-D-glucosamine-1-phosphate uridylyltransferase | UTP + N-Acetyl-D-glucosamine1-phosphate ⇌ PPi + UDP-N-acetylglucosamine | cytosol | 2.7.7.23 | (1590_._368_._peg_._3141 and 1590_._368_._peg_._3141) or 1590_._368_._peg_._825 | -
UDP-N-acetyl-D-glucosamine 2-epimerase | H2O + UDP-N-acetylglucosamine → UDP + N-Acetyl-D-mannosamine | cytosol | 3.2.1.183, 5.1.3.14 | 1590_._368_._peg_._1991 | -
UDP-N-acetyl-D-glucosamine 4-epimerase | UDP-N-acetylglucosamine ⇌ UDP-N-acetyl-D-galactosamine | cytosol | 5.1.3.2, 5.1.3.7 | 1590_._368_._peg_._1436 or 1590_._368_._peg_._2496 or 1590_._368_._peg_._2573 or 1590_._368_._peg_._30 | -
UDP-N-acetyl-D-glucosamine 2-epimerase | UDP-N-acetylglucosamine ⇌ UDP-N-acetyl-D-mannosamine | cytosol | 5.1.3.14 | 1590_._368_._peg_._1991 | -
ATP:D-galacturonate 1-phosphotransferase | ATP + D-Galacturonate ⇌ ADP + H+ + D-Galacturonate 1-phosphate | cytosol | 2.7.1.44 | 1590_._368_._peg_._1860 | -